AGORA2 Staphylococcus aureus M0375: Pyrimidine synthesis
Organism: Staphylococcus aureus M0375
23 reactions and 14 genes.

1. Carbamoyl-Phosphate Synthase (Glutamine-Hydrolysing) (CBPS), EC 6.3.5.5
   2 ATP + L-glutamine + H2O + Bicarbonate → 2 ADP + Carbamoyl phosphate + L-glutamate + 2 H+ + phosphate  (cytosol)
   Genes: 1158528.3.1699_4.peg or 1158528.3.1700_1.peg
   Rhea 18636; KEGG R00575; MetaNetX MNXR96485

2. aspartate carbamoyltransferase (ASPCT), EC 2.1.3.2
   L-aspartate + Carbamoyl phosphate → N-Carbamoyl-L-aspartate + H+ + phosphate  (cytosol)
   Genes: 1158528.3.1697_5.peg
   Rhea 20016; KEGG R01397; MetaNetX MNXR96080

3. Dihydroorotase (DHORTS), EC 3.5.2.3
   (S)-dihydroorotate + H2O ⇌ N-Carbamoyl-L-aspartate + H+  (cytosol)
   Genes: 1158528.3.1698_6.peg
   Rhea 24299; KEGG R01993; MetaNetX MNXR97428

4. CTP Synthase (Glutamine) (CTPS2), EC 6.3.4.2
   ATP + L-glutamine + H2O + UTP → ADP + CTP + L-glutamate + 2 H+ + phosphate  (cytosol)
   Genes: 1158528.3.2684_19.peg
   Rhea 26429; KEGG R00573; MetaNetX MNXR96945

5. dihydoorotic acid dehydrogenase (quinone8) (DHORD2), EC 1.3.5.2
   (S)-dihydroorotate + Ubiquinone-8 → Orotate + Ubiquinol-8  (cytosol)
   Genes: 1158528.3.419_12.peg
   MetaNetX MNXR68704

6. Orotidine-5-phosphate pyrophosphate phosphoribosyltransferase (OROTPT), EC 2.4.2.10
   Orotate + 5-Phospho-alpha-D-ribose 1-diphosphate → Orotidine 5-phosphate + Diphosphate  (cytosol)
   Genes: 1158528.3.1702_13.peg
   MetaNetX MNXR69599

7. Orotidine-5-Phosphate Decarboxylase (OMPDC), EC 4.1.1.23
   H+ + Orotidine 5-phosphate → CO2 + UMP  (cytosol)
   Genes: 1158528.3.1701_14.peg
   Rhea 11599; KEGG R00965; MetaNetX MNXR102190

8. dihydroorotic acid (menaquinone-8) (DHORD5), EC 1.3.5.2
   (S)-dihydroorotate + Menaquinone 8 → Menaquinol 8 + Orotate  (cytosol)
   Genes: 1158528.3.419_12.peg
   MetaNetX MNXR26702

9. Uridine Kinase (ATP:Uridine) (URIK1), EC 2.7.1.213, 2.7.1.48
   ATP + Uridine → ADP + H+ + UMP  (cytosol)
   Genes: UI5_RS16030
   KEGG R00964; MetaNetX MNXR105162

10. cytidine kinase (dCTP:Cytidine) (URIK10), EC 2.7.1.48
   Cytidine + dCTP → CMP + dCDP + H+  (cytosol)
   Genes: UI5_RS16030
   MetaNetX MNXR73903

11. cytidine kinase (dUTP:Cytidine) (URIK11), EC 2.7.1.48
   Cytidine + dUTP → CMP + dUDP + H+  (cytosol)
   Genes: UI5_RS16030
   MetaNetX MNXR73904

12. cytidine kinase (dATP:Cytidine) (URIK12), EC 2.7.1.48
   Cytidine + dATP → CMP + dADP + H+  (cytosol)
   Genes: UI5_RS16030
   MetaNetX MNXR59265

13. cytidine kinase (dGTP:Cytidine) (URIK13), EC 2.7.1.48
   Cytidine + dGTP → CMP + dGDP + H+  (cytosol)
   Genes: UI5_RS16030
   MetaNetX MNXR73843

14. cytidine kinase (dTTP:Cytidine) (URIK14), EC 2.7.1.48
   Cytidine + dTTP → CMP + dTDP + H+  (cytosol)
   Genes: UI5_RS16030
   MetaNetX MNXR73844

15. uridine kinase (GTP:Uridine) (URIK2), EC 2.7.1.48
   GTP + Uridine → GDP + H+ + UMP  (cytosol)
   Genes: UI5_RS16030
   KEGG R00968; MetaNetX MNXR105163

16. uridine kinase (ITP:Uridine) (URIK3), EC 2.7.1.48
   ITP(3-) + Uridine → H+ + IDP(3-) + UMP  (cytosol)
   Genes: UI5_RS16030
   KEGG R00970; MetaNetX MNXR105164

17. uridine kinase (UTP:Uridine) (URIK4), EC 2.7.1.48
   Uridine + UTP → H+ + UDP + UMP  (cytosol)
   Genes: UI5_RS16030
   MetaNetX MNXR73712

18. uridine kinase (dCTP:Uridine) (URIK5), EC 2.7.1.48
   dCTP + Uridine → dCDP + H+ + UMP  (cytosol)
   Genes: UI5_RS16030
   MetaNetX MNXR73895

19. uridine kinase (dUTP:Uridine) (URIK6), EC 2.7.1.48
   dUTP + Uridine → dUDP + H+ + UMP  (cytosol)
   Genes: UI5_RS16030
   MetaNetX MNXR73896

20. uridine kinase (dATP:Uridine) (URIK7), EC 2.7.1.48
   dATP + Uridine → dADP + H+ + UMP  (cytosol)
   Genes: UI5_RS16030
   MetaNetX MNXR59266

21. uridine kinase (dGTP:Uridine) (URIK8), EC 2.7.1.48
   dGTP + Uridine → dGDP + H+ + UMP  (cytosol)
   Genes: UI5_RS16030
   MetaNetX MNXR73814

22. uridine kinase (dTTP:Uridine) (URIK9), EC 2.7.1.48
   dTTP + Uridine → dTDP + H+ + UMP  (cytosol)
   Genes: UI5_RS16030
   MetaNetX MNXR73845

23. yUMP synthetase (YUMPS), EC 4.2.1.70
   alpha-D-Ribose 5-phosphate + uracil ⇌ H2O + Pseudouridine 5-phosphate  (cytosol)
   Genes: (UI5_RS14085 and UI5_RS04405) or (unknown gene and UI5_RS13715 and UI5_RS16675 and unknown genes and UI5_RS15450)
   MetaNetX MNXR70083

Genes: 1158528.3.1697_5.peg, 1158528.3.1699_4.peg, 1158528.3.1700_1.peg, 1158528.3.2684_19.peg, 1158528.3.419_12.peg, 1158528.3.1698_6.peg, 1158528.3.1701_14.peg, 1158528.3.1702_13.peg, UI5_RS16030, UI5_RS14085, UI5_RS04405, UI5_RS13715, UI5_RS16675, UI5_RS15450